One subsystem of AGORA2 Enterococcus faecalis B1376, a genome-scale metabolic model of Enterococcus faecalis B1376, version 2.01: 11 reactions and 1 gene.

1. Cobinamide adenyltransferase, EC 2.5.1.17
   ATP + Cobinamide + H+ <-> Adenosyl cobinamide + triphosphate(5-)  (cytosol)
   MetaNetX MNXR81868

2. Adenosyl cobinamide kinase, EC 2.7.1.156
   Adenosyl cobinamide + ATP -> Adenosyl cobinamide phosphate + ADP + H+  (cytosol)
   MetaNetX MNXR81559

3. Adenosyl cobinamide phosphate guanyltransferase, EC 2.7.1.156
   Adenosyl cobinamide phosphate + GTP + H+ -> Adenosine-GDP-cobinamide + Diphosphate  (cytosol)
   MetaNetX MNXR356

4. Adenosylcobalamin 5-phosphate synthase, EC 3.1.3.73
   Adenosine-GDP-cobinamide + N1-(alpha-D-ribosyl)-5,6-dimethylbenzimidazole -> Adenosylcobalamin + GMP + H+  (cytosol)
   MetaNetX MNXR81563

5. Oxygen Independent coproporphyrinogen-III oxidase, EC 1.3.99.22
   2 S-Adenosyl-L-methionine + Coproporphyrinogen III -> 2 CO2 + 2 5-Deoxyadenosine + 2 L-methionine + Protoporphyrinogen IX  (cytosol)
   MetaNetX MNXR1273

6. protoporphyrinogen oxidase (anaerobic), EC 1.3.3.4
   3 Fumarate + Protoporphyrinogen IX -> Protoporphyrin + 3 Succinate  (cytosol)
   MetaNetX MNXR69778

7. cob(I)yrinic acid a,c-diamide adenosyltransferase, EC 2.5.1.17
   ATP + Cob(I)yrinate a,c diamide + H+ -> Adenosyl cobyrinate diamide + triphosphate(5-)  (cytosol)
   Genes: 1151211.3.559_31.peg
   MetaNetX MNXR82082

8. alpha-ribazole 5-phosphate phosphatase, EC 3.1.3.-
   N1-(5-Phospho-alpha-D-ribosyl)-5,6-dimethylbenzimidazole + H2O -> phosphate + N1-(alpha-D-ribosyl)-5,6-dimethylbenzimidazole  (cytosol)
   MetaNetX MNXR4671

9. uroporphyrinogen methyltransferase, EC 2.1.1.107
   2 S-Adenosyl-L-methionine + Uroporphyrinogen III -> 2 S-Adenosyl-L-homocysteine + dihydrosirohydrochlorin + H+  (cytosol)
   MetaNetX MNXR5286

10. sirohydrochlorin dehydrogenase (NAD), EC 1.3.1.76, 2.1.1.107
   dihydrosirohydrochlorin + NAD+ -> H+ + NADH + sirohydrochlorin  (cytosol)
   MetaNetX MNXR69898

11. sirohydrochlorin ferrochelatase, EC 2.1.1.107, 1.3.1.76, 4.99.1.4
   Fe2+ + sirohydrochlorin -> 3 H+ + Siroheme  (cytosol)
   MetaNetX MNXR69900

Subsystem: Vitamin B12 metabolism